One subsystem of agita_genomic (mishakula-group/Dechloromonas_agitata_GSM), a genome-scale metabolic model of an organism or community that the file does not name: 6 reactions and 6 genes.

1. (R)-3-Hydroxytetradecanoly-[acyl-carrier-protein]:UDP-N-acetyl-glucosamine 3-O-(3-hydroxytetradecanoyl)transferase, EC 2.3.1.129
   UDP-N-acetylglucosamine-c0 + (R)-3-Hydroxytetradecanoyl-[acyl-carrier-protein]-c0 -> UDP-3-O-(beta-hydroxymyristoyl)-N-acetylglucosamine-c0 + ACP-c0  (cytosol)
   Genes: NZ_KI912532_1_2838541_2837777

2. UDP-3-O-[(3R)-3-hydroxymyristoyl]-N-acetylglucosamine amidohydrolase, EC 3.5.1.108
   H2O-c0 + UDP-3-O-(beta-hydroxymyristoyl)-N-acetylglucosamine-c0 <-> Acetate-c0 + UDP-3-O-(beta-hydroxymyristoyl)-D-glucosamine-c0  (cytosol)
   Genes: NZ_KI912532_1_1694923_1695825

3. (3R)-3-hydroxymyristoyl-[acyl-carrier protein]:UDP-3-O-[(3R)-3-hydroxymyristoyl]-alpha-D-glucosamine N-acetyltransferase, EC 2.3.1.191
   UDP-3-O-(beta-hydroxymyristoyl)-D-glucosamine-c0 + (R)-3-Hydroxytetradecanoyl-[acyl-carrier-protein]-c0 -> H+-c0 + UDP-2,3-bis(3-hydroxytetradecanoyl)glucosamine-c0 + ACP-c0  (cytosol)
   Genes: NZ_KI912532_1_2840004_2839015

4. UDP-2,3-bis[(3R)-3-hydroxymyristoyl]-alpha-D-glucosamine 2,3-bis[(3R)-3-hydroxymyristoyl]-beta-D-glucosaminyl 1-phosphate phosphohydrolase, EC 3.6.1.54
   H2O-c0 + UDP-2,3-bis(3-hydroxytetradecanoyl)glucosamine-c0 -> 2 H+-c0 + UMP-c0 + Lipid X-c0  (cytosol)
   Genes: NZ_KI912532_1_60719_61399

5. UDP-2,3-bis(3-hydroxytetradecanoyl)glucosamine:2,3-bis-(3-hydroxytetradecanoyl)-alpha-D-glucosaminyl-1-phosphate 2,3-bis(3-hydroxytetradecanoyl)-glucosaminyltransferase, EC 2.4.1.182
   UDP-2,3-bis(3-hydroxytetradecanoyl)glucosamine-c0 + Lipid X-c0 <-> UDP-c0 + Lipid A disaccharide-c0  (cytosol)
   Genes: NZ_KI912532_1_2837760_2836627

6. ATP:2,3,2',3'-tetrakis(3-hydroxytetradecanoyl)-D-glucosaminyl-beta-D-1,6-glucosaminyl-alpha-phosphate 4-O'-phosphotransferase, EC 2.7.1.130
   ATP-c0 + Lipid A disaccharide-c0 -> H+-c0 + ADP-c0 + Lipid IV(A)-c0  (cytosol)
   Genes: NZ_KI912532_1_3552962_3551958

Genes: NZ_KI912532_1_60719_61399, NZ_KI912532_1_1694923_1695825, NZ_KI912532_1_2837760_2836627, NZ_KI912532_1_3552962_3551958, NZ_KI912532_1_2840004_2839015, NZ_KI912532_1_2838541_2837777

Subsystem: lipid IVA biosynthesis (generic)